One subsystem of SRR9205914.asm1 (Gibbons-Lab/2021_microbiome_course_data), a genome-scale metabolic model of an organism or community that the file does not name: 3 reactions and 4 genes.
The model file names no subsystems; reactions are grouped by the subsystem or pathway that their identifiers have in BiGG, VMH, KEGG or MetaCyc, so a group may be only a fragment of its pathway.

1. Acid phosphatase (FMN), EC 3.1.3.102, 3.1.3.2
   FMN C17H19N4O9P + H2O => Phosphate + Riboflavin C17H20N4O6  (cytosol)
   Genes: k141_41_111 or k141_46_55

2. GTP cyclohydrolase II
   GTP + 3 H2O => 2 5 Diamino 6 hydroxy 4 5 phosphoribosylamino pyrimidine + Formate + 2 H+ + Diphosphate  (cytosol)
   Genes: k141_65_144

3. Diaminohydroxyphosphoribosylaminopyrimidine deaminase
   2 5 Diamino 6 hydroxy 4 5 phosphoribosylamino pyrimidine + H2O + H+ => 5-Amino-6-(5'-phosphoribosylamino)uracil + Ammonium  (cytosol)
   Genes: k141_55_35

Subsystem: Riboflavin metabolism